One subsystem of P3_C11 (Mvgnu/glyclact), a genome-scale metabolic model of an organism or community that the file does not name: 44 reactions and 34 genes.
The model file names no subsystems; reactions are grouped by the subsystem or pathway that their identifiers have in BiGG, VMH, KEGG or MetaCyc, so a group may be only a fragment of its pathway.

1. Aminobutyraldehyde dehydrogenase, EC 1.2.1.-, 1.2.1.19, 1.2.1.3
   4-Aminobutanal + H2O + NAD+ => 4-Aminobutanoate + 2 H+ + NADH  (cytosol)
   Genes: FEBAMMCA_00549 or FEBAMMCA_02691

2. 4-aminobutyrate transaminase, EC 2.6.1.19
   4-Aminobutanoate + 2-Oxoglutarate => L-Glutamate + Succinic semialdehyde  (cytosol)
   Genes: FEBAMMCA_02744

3. N-acetylglutamate synthase, EC 2.3.1.1
   Acetyl-CoA + L-Glutamate => N-Acetyl-L-glutamate + CoA + H+  (cytosol)
   Genes: FEBAMMCA_00304

4. Acetylglutamate kinase, EC 2.7.2.8
   N-Acetyl-L-glutamate + ATP => N-Acetyl-L-glutamyl 5-phosphate + ADP  (cytosol)
   Genes: FEBAMMCA_00189

5. N-acetyl-g-glutamyl-phosphate reductase, EC 1.2.1.38
   N-Acetyl-L-glutamate 5-semialdehyde + NADP+ + Phosphate <=> N-Acetyl-L-glutamyl 5-phosphate + H+ + NADPH  (cytosol)
   Genes: FEBAMMCA_01663

6. Acetylornithine transaminase, EC 2.6.1.11
   N2-Acetyl-L-ornithine + 2-Oxoglutarate <=> N-Acetyl-L-glutamate 5-semialdehyde + L-Glutamate  (cytosol)
   Genes: FEBAMMCA_02744

7. N-acetylornithine deacetylase
   N-Acetyl-L-glutamate 5-semialdehyde + H2O => Acetate + L-Glutamate 5-semialdehyde  (cytosol)
   Genes: FEBAMMCA_00975

8. L-glutamate 5-semialdehyde dehydratase (spontaneous)
   L-Glutamate 5-semialdehyde => 1-Pyrroline-5-carboxylate + H2O + H+  (cytosol)
   Genes: none (spontaneous)

9. 1-pyrroline-5-carboxylate dehydrogenase, EC 1.2.1.88, 1.5.1.12
   1-Pyrroline-5-carboxylate + 2 H2O + NAD+ => L-Glutamate + H+ + NADH  (cytosol)
   Genes: FEBAMMCA_00626

10. Glutamate 5-kinase, EC 2.7.2.11
   ATP + L-Glutamate => ADP + L-Glutamate 5-phosphate  (cytosol)
   Genes: FEBAMMCA_02865

11. Glutamate-5-semialdehyde dehydrogenase, EC 1.2.1.41
   L-Glutamate 5-phosphate + H+ + NADPH => L-Glutamate 5-semialdehyde + NADP+ + Phosphate  (cytosol)
   Genes: FEBAMMCA_01638

12. Ornithine transaminase, EC 2.6.1.13
   2-Oxoglutarate + Ornithine <=> L-Glutamate 5-semialdehyde + L-Glutamate  (cytosol)
   Genes: FEBAMMCA_02744

13. 2-keto-4-methylthiobutyrate transamination, EC 2.6.1.5, 2.6.1.57
   2-keto-4-methylthiobutyrate + L-Glutamate => 2-Oxoglutarate + L-Methionine  (cytosol)

14. L erythro 4 Hydroxyglutamate2 oxoglutarate aminotransferase, EC 2.6.1.23
   2-Oxoglutarate + L erythro 4 Hydroxyglutamate => 4 Hydroxy 2 oxoglutarate + L-Glutamate  (cytosol)
   Genes: FEBAMMCA_02917 or FEBAMMCA_02918

15. Pyrroline-5-carboxylate reductase, EC 1.5.1.2
   1-Pyrroline-5-carboxylate + 2 H+ + NADPH => NADP+ + L-Proline  (cytosol)
   Genes: FEBAMMCA_01625

16. Ornithine cyclodeaminase, EC 4.3.1.12
   Ornithine <=> Ammonium + L-Proline  (cytosol)
   Genes: FEBAMMCA_02030

17. Proline dehydrogenase, EC 1.5.-.-, 1.5.99.8
   FAD + L-Proline => 1-Pyrroline-5-carboxylate + FADH2 + H+  (cytosol)
   Genes: FEBAMMCA_00626

18. Proline dehydrogenase (q8)
   L-Proline + Ubiquinone-8 => 1-Pyrroline-5-carboxylate + H+ + Ubiquinol-8  (cytosol)
   Genes: FEBAMMCA_00626

19. PROR
   L-Proline <=> D-Proline + H+  (cytosol)
   Genes: FEBAMMCA_02641

20. Succinate-semialdehyde dehydrogenase (NAD), EC 1.2.1.16, 1.2.1.24
   H2O + NAD+ + Succinic semialdehyde => 2 H+ + NADH + Succinate  (cytosol)
   Genes: FEBAMMCA_00637 or FEBAMMCA_02673

21. Succinate-semialdehyde dehydrogenase (NADP), EC 1.2.1.16, 1.2.1.79
   H2O + NADP+ + Succinic semialdehyde => 2 H+ + NADPH + Succinate  (cytosol)
   Genes: FEBAMMCA_00637 or FEBAMMCA_01615 or FEBAMMCA_02673

22. Acetylornithine deacetylase, EC 3.5.1.14, 3.5.1.16
   N2-Acetyl-L-ornithine + H2O => Acetate + Ornithine  (cytosol)
   Genes: FEBAMMCA_00304 or FEBAMMCA_00975 or FEBAMMCA_03008

23. Ornithine carbamoyltransferase, EC 2.1.3.3
   Carbamoyl phosphate + Ornithine <=> L-Citrulline + H+ + Phosphate  (cytosol)
   Genes: FEBAMMCA_02743

24. Argininosuccinate synthase, EC 6.3.4.5
   L-Aspartate + ATP + L-Citrulline => AMP + N(omega)-(L-Arginino)succinate + H+ + Diphosphate  (cytosol)
   Genes: FEBAMMCA_02511

25. Argininosuccinate lyase, EC 4.3.2.1
   N(omega)-(L-Arginino)succinate <=> L-Arginine + Fumarate  (cytosol)
   Genes: FEBAMMCA_02239

26. Arginine racemase
   L-Arginine <=> D-Arginine  (cytosol)

27. Ornithine Decarboxylase, EC 4.1.1.17
   H+ + Ornithine => CO2 + Putrescine  (cytosol)
   Genes: FEBAMMCA_02318

28. Putrescine acetyltransferase, EC 2.3.1.57
   Acetyl-CoA + Putrescine => N Acetylputrescine + CoA + H+  (cytosol)

29. N acetylputrescine oxygen oxireductase  deaminating, EC 1.4.3.4
   N Acetylputrescine + H2O + O2 => Hydrogen peroxide + N4 Acetylaminobutanal + Ammonium  (cytosol)

30. N4 AcetylaminobutanalNAD oxidoreductase, EC 1.2.1.3
   H2O + N4 Acetylaminobutanal + NAD+ => 4 Acetamidobutanoate + 2 H+ + NADH  (cytosol)
   Genes: FEBAMMCA_00549 or FEBAMMCA_02691

31. Spermidine synthase, EC 2.5.1.16
   S-Adenosylmethioninamine + Putrescine => 5-Methylthioadenosine + H+ + Spermidine  (cytosol)
   Genes: FEBAMMCA_01578

32. 5  methylthioadenosine phosphorylase, EC 2.4.2.28
   5-Methylthioadenosine + Phosphate => 5-Methylthio-5-deoxy-D-ribose 1-phosphate + Adenine  (cytosol)
   Genes: FEBAMMCA_00051

33. 5-methylthioribose-1-phosphate isomerase, EC 5.3.1.23
   5-Methylthio-5-deoxy-D-ribose 1-phosphate <=> 5-Methylthio-5-deoxy-D-ribulose 1-phosphate  (cytosol)
   Genes: FEBAMMCA_00375

34. 5-Methylthio-5-deoxy-D-ribulose 1-phosphate dehydratase, EC 4.2.1.109
   5-Methylthio-5-deoxy-D-ribulose 1-phosphate => 2,3-diketo-5-methylthio-1-phosphopentane + H2O  (cytosol)
   Genes: FEBAMMCA_02749 or FEBAMMCA_02751

35. Adenosylmethionine decarboxylase, EC 4.1.1.50
   S-Adenosyl-L-methionine + H+ => S-Adenosylmethioninamine + CO2  (cytosol)
   Genes: FEBAMMCA_01577

36. Aminopeptidase (pro-gly)
   H2O + L-Prolinylglycine => Glycine + L-Proline  (cytosol)
   Genes: FEBAMMCA_00029 or FEBAMMCA_02469

37. Carbamoyl-phosphate synthase (glutamine-hydrolysing), EC 6.3.5.5
   2 ATP + L-Glutamine + H2O + Bicarbonate => 2 ADP + Carbamoyl phosphate + L-Glutamate + 2 H+ + Phosphate  (cytosol)
   Genes: FEBAMMCA_02442 or FEBAMMCA_02443 or (FEBAMMCA_02442 and FEBAMMCA_02443)

38. Trans-4-Hydroxy-L-proline:NAD+ 5-oxidoreductase Arginine and proline metabolism EC:1.5.1.2, EC 1.5.1.12
   Trans 4 Hydroxy L proline + NAD+ <=> L 1 Pyrroline 3 hydroxy 5 carboxylate + 2 H+ + NADH  (cytosol)

39. L-1-pyrroline-3-hydroxy-5-carboxylate dehydrogenase, EC 1.2.1.88, 1.5.1.12
   L 1 Pyrroline 3 hydroxy 5 carboxylate + 2 H2O + NAD+ => L erythro 4 Hydroxyglutamate + H+ + NADH  (cytosol)
   Genes: FEBAMMCA_00626

40. PY5CDHE
   L 1 Pyrroline 3 hydroxy 5 carboxylate + 2 H2O + NADP+ => L erythro 4 Hydroxyglutamate + H+ + NADPH  (cytosol)
   Genes: FEBAMMCA_00626

41. 5-methylthioribose kinase, EC 2.7.1.100
   5-Methylthio-D-ribose + ATP => 5-Methylthio-5-deoxy-D-ribose 1-phosphate + ADP + H+  (cytosol)
   Genes: FEBAMMCA_00238

42. Oxoarginine decarboxylase, EC 4.1.1.75
   2-Oxoarginine + H+ => CO2 + 4-Guanidinobutanal  (cytosol)

43. 4 Guanidinobutanoate, EC 1.2.1.54
   4-Guanidinobutanal + H2O + NAD+ => 4 Guanidinobutanoate + 2 H+ + NADH  (cytosol)
   Genes: FEBAMMCA_00549

44. 4-Guanidinobutanoate amidinohydrolase, EC 3.5.3.7
   4 Guanidinobutanoate + H2O => 4-Aminobutanoate + Urea  (cytosol)

Subsystem: Arginine and proline metabolism